One subsystem of AGORA2 Acinetobacter radioresistens SH164, a genome-scale metabolic model of Acinetobacter radioresistens SH164, version 2.01: 4 reactions and 7 genes.

1. (3S)-3-Hydroxyacyl-CoA:NAD+ oxidoreductase
   (Hydroxymethylphenyl)succinyl-CoA + Nicotinamide adenine dinucleotide <-> Benzoylsuccinyl-CoA + proton + Nicotinamide adenine dinucleotide - reduced  (cytosol)
   Genes: WP_005017563.1 or WP_005016065.1 or HMPREF0018_RS13445 or HMPREF0018_RS10020 or HMPREF0018_RS04885

2. 3-Methylbenzaldehyde: NADP+ Oxidoreductase
   3-Methylbenzaldehyde + Water + Nicotinamide adenine dinucleotide phosphate <-> 2 proton + m-toluate + Nicotinamide adenine dinucleotide phosphate - reduced  (cytosol)
   Genes: DOM24_RS04625

3. benzaldehyde:NADP+ oxidoreductase
   Benzaldehyde + Water + Nicotinamide adenine dinucleotide phosphate <-> benzoate + 2 proton + Nicotinamide adenine dinucleotide phosphate - reduced  (cytosol)
   Genes: DOM24_RS04625

4. 4-Carboxymethyl-4-methylbut-2-en-1,4-olide methylmutase
   4-Methylmuconolactone <-> 3-Methylmuconolactone  (cytosol)
   Genes: purE

Subsystem: Toluene degradation